One subsystem of all_models_refined (auz107/DS_Lab), a genome-scale metabolic model of Synechocystis sp. PCC 6803: 6 reactions and 6 genes.

1. glucosamine-1-phosphate N-acetyltransferase, EC 2.3.1.157, 2.3.1.4
   Acetyl-CoA + D-Glucosamine 1-phosphate → H+ + CoA + N-Acetyl-D-glucosamine 1-phosphate  (cytosol)
   Genes: sll0899

2. UDP-N-acetylglucosamine diphosphorylase, EC 2.7.7.23
   H+ + UTP + N-Acetyl-D-glucosamine 1-phosphate → Diphosphate + UDP-N-acetyl-D-glucosamine  (cytosol)
   Genes: sll0899

3. UDP-N-acetyl-D-glucosamine 2-epimerase (Hydrolysis), EC 3.2.1.183, 5.1.3.14, 5.1.3.7
   H2O + UDP-N-acetyl-D-glucosamine ⇌ H+ + UDP + N-Acetyl-D-mannosamine  (cytosol)
   Genes: slr0624

4. UDP-N-acetylglucosamine 1-carboxyvinyltransferase, EC 2.5.1.7
   Phosphoenolpyruvate + UDP-N-acetyl-D-glucosamine → Phosphate + UDP-N-acetyl-3-O-(1-carboxyvinyl)-D-glucosamine  (cytosol)
   Genes: slr0017

5. UDP-N-acetylenolpyruvoylglucosamine reductase, EC 1.3.1.98
   H+ + NADPH + UDP-N-acetyl-3-O-(1-carboxyvinyl)-D-glucosamine → NADP+ + UDP-N-acetylmuramate  (cytosol)
   Genes: slr1424

6. phosphoglucosamine mutase, EC 5.4.2.10
   D-Glucosamine 1-phosphate ⇌ D-Glucosamine 6-phosphate  (cytosol)
   Genes: sll0726 or sll1758

Genes: sll0899, sll0726, sll1758, slr0624, slr0017, slr1424

Subsystem: Aminosugars metabolism